Glutamate metabolism in Pseudomonas fluorescens SBW25
Subsystem of AGORA2 Pseudomonas fluorescens SBW25, a genome-scale metabolic model of Pseudomonas fluorescens SBW25, version 2.01. It holds 12 reactions and 21 genes.
Reactions are grouped by the subsystem they have in other AGORA2 strains.

reaction | equation | compartment | EC | gene rule | PMID
GLUR: glutamate racemase | D-Glutamate <-> L-glutamate | cytoplasm | 5.1.1.3 | 216595.4.975.peg | -
ALATA_L: L-Alanine Transaminase | 2-Oxoglutarate + L-alanine <-> L-glutamate + Pyruvate | cytoplasm | 2.6.1.2 | - | -
GLNS: Glutamine Synthetase | ATP + L-glutamate + Ammonium -> ADP + L-glutamine + proton + hydrogenphosphate | cytoplasm | 6.3.1.2 | 216595.4.2538_18.peg or 216595.4.581_18.peg | -
GLUN: glutaminase | L-glutamine + Water -> L-glutamate + Ammonium | cytoplasm | 1.4.1.13, 1.4.7.1, 3.5.1.2, 3.5.1.38, 4.3.3.6, 6.3.4.2, 6.3.5.2, 6.3.5.4, 6.3.5.5 | 216595.4.3736.peg | -
GLUDC: Glutamate Decarboxylase | L-glutamate + proton -> 4-Aminobutanoate + Carbon dioxide | cytoplasm | 4.1.1.15 | - | -
ABTA: 4-aminobutyrate transaminase | 4-Aminobutanoate + 2-Oxoglutarate -> L-glutamate + Succinic semialdehyde | cytoplasm | 2.6.1.19 | PFLU_RS00915 or PFLU_RS25170 or PFLU_RS19725 | -
GLUDxi: glutamate dehydrogenase (NAD) | L-glutamate + Water + Nicotinamide adenine dinucleotide -> 2-Oxoglutarate + proton + Nicotinamide adenine dinucleotide - reduced + Ammonium | cytoplasm | 1.4.1.4 | 216595.4.3652_7.peg | -
GLUDy: glutamate dehydrogenase (NADP) | L-glutamate + Water + Nicotinamide adenine dinucleotide phosphate <-> 2-Oxoglutarate + proton + Nicotinamide adenine dinucleotide phosphate - reduced + Ammonium | cytoplasm | 1.4.1.4 | 216595.4.5451_8.peg | -
GLUOX: L-Glutamate:NADP+ oxidoreductase (transaminating) | 2 L-glutamate + Nicotinamide adenine dinucleotide phosphate <-> 2-Oxoglutarate + L-glutamine + proton + Nicotinamide adenine dinucleotide phosphate - reduced | cytoplasm | 1.4.1.13 | PFLU_RS02050 and (PFLU_RS08375 or PFLU_RS30020 or PFLU_RS26915 or PFLU_RS19210 or PFLU_RS11420 or PFLU_RS02045) | -
GLUSx: glutamate synthase (NADH2) | 2-Oxoglutarate + L-glutamine + proton + Nicotinamide adenine dinucleotide - reduced -> 2 L-glutamate + Nicotinamide adenine dinucleotide | cytoplasm | 1.4.1.13 | 216595.4.2540_4.peg or 216595.4.2541_1.peg or 216595.4.651_1.peg or 216595.4.652_2.peg | -
P5CD: 1-pyrroline-5-carboxylate dehydrogenase | 1-Pyrroline-5-carboxylate + 2 Water + Nicotinamide adenine dinucleotide -> L-glutamate + proton + Nicotinamide adenine dinucleotide - reduced | cytoplasm | 1.5.1.12 | PFLU_RS02230 | -
PUTA3: 1-pyrroline-5-carboxylate dehydrogenase | L-Glutamate 5-semialdehyde + Water + Nicotinamide adenine dinucleotide -> L-glutamate + 2 proton + Nicotinamide adenine dinucleotide - reduced | cytoplasm | 1.5.1.12 | PFLU_RS02230 | -

Genes: PFLU_RS00915, PFLU_RS25170, PFLU_RS19725, 216595.4.2538_18.peg, 216595.4.581_18.peg, 216595.4.3652_7.peg, 216595.4.5451_8.peg, 216595.4.3736.peg, PFLU_RS02050, PFLU_RS08375, PFLU_RS30020, PFLU_RS26915, PFLU_RS19210, PFLU_RS11420, PFLU_RS02045, 216595.4.975.peg, 216595.4.2540_4.peg, 216595.4.2541_1.peg, 216595.4.651_1.peg, 216595.4.652_2.peg, PFLU_RS02230